The Consensus Genome-Scale Metabolic Model of Yeast (hongzhonglu/digital_cell_course): Transport [c, v]
Organism: Saccharomyces cerevisiae S288C
38 reactions and 12 genes.

reaction | equation | compartment | EC | gene rule | PMID
r_1174: glycogen vacuolar 'transport' via autophagy | glycogen [cytoplasm] => glycogen [vacuole] | several | - | - | 11486014
r_1187: L-asparagine transport | H+ [vacuole] + L-asparagine [cytoplasm] => H+ [cytoplasm] + L-asparagine [vacuole] | several | - | AVT1 [YJR001W] | 11274162
r_1197: L-glutamine transport | H+ [vacuole] + L-glutamine [cytoplasm] => H+ [cytoplasm] + L-glutamine [vacuole] | several | - | AVT1 [YJR001W] | 11274162
r_1203: L-isoleucine transport | H+ [vacuole] + L-isoleucine [cytoplasm] => H+ [cytoplasm] + L-isoleucine [vacuole] | several | - | AVT1 [YJR001W] | 11274162
r_1209: L-leucine transport, vacuoluar | H+ [vacuole] + L-leucine [cytoplasm] => H+ [cytoplasm] + L-leucine [vacuole] | several | - | AVT1 [YJR001W] | 11274162
r_1221: L-tyrosine transport | H+ [vacuole] + L-tyrosine [cytoplasm] => H+ [cytoplasm] + L-tyrosine [vacuole] | several | - | VBA2 [YBR293W] or AVT1 [YJR001W] | 15572352
r_1252: putrescine transport | H+ [vacuole] + putrescine [cytoplasm] <=> H+ [cytoplasm] + putrescine [vacuole] | several | - | TPO1 [YLL028W] or TPO4 [YOR273C] | 11171066
r_1261: spermidine transport | H+ [vacuole] + spermidine [cytoplasm] <=> H+ [cytoplasm] + spermidine [vacuole] | several | - | TPO1 [YLL028W] or TPO4 [YOR273C] | 11171066
r_1263: spermine transport | H+ [vacuole] + spermine [cytoplasm] <=> H+ [cytoplasm] + spermine [vacuole] | several | - | TPO2 [YGR138C] or TPO1 [YLL028W] or TPO4 [YOR273C] or TPO3 [YPR156C] | 11171066
r_1831: H+ diffusion | H+ [cytoplasm] <=> H+ [vacuole] | several | - | - | -
r_2008: phosphate transport | phosphate [cytoplasm] <=> phosphate [vacuole] | several | - | PHO91 [YNR013C] | -
r_2080: trehalose vacuolar transport | trehalose [cytoplasm] <=> trehalose [vacuole] | several | - | - | -
r_2099: water diffusion | H2O [cytoplasm] <=> H2O [vacuole] | several | - | - | -
r_4399: L-alanyl-L-glutamate transport in via proton symport | H+ [cytoplasm] + Ala-Glu [cytoplasm] <=> H+ [vacuole] + Ala-Glu [vacuole] | several | - | - | -
r_4401: Ala-Thr transport via proton symport | H+ [cytoplasm] + Ala-Thr [cytoplasm] <=> H+ [vacuole] + Ala-Thr [vacuole] | several | - | - | -
r_4423: Gly-Met transport via proton symport | H+ [cytoplasm] + Gly-Met [cytoplasm] <=> H+ [vacuole] + Gly-Met [vacuole] | several | - | - | -
r_4425: Gly-Gln transport via proton symport | H+ [cytoplasm] + Gly-Gln [cytoplasm] <=> H+ [vacuole] + Gly-Gln [vacuole] | several | - | - | -
r_4426: Ala-Gln transport via proton symport | H+ [cytoplasm] + Ala-Gln [cytoplasm] <=> H+ [vacuole] + Ala-Gln [vacuole] | several | - | - | -
r_4430: Ala-His transport via proton symport | H+ [cytoplasm] + Ala-His [cytoplasm] <=> H+ [vacuole] + Ala-His [vacuole] | several | - | - | -
r_4431: ala-L-asp-L transport via proton symport | H+ [cytoplasm] + Ala-Asp [cytoplasm] <=> H+ [vacuole] + Ala-Asp [vacuole] | several | - | - | -
r_4438: Gly-Glu transport via proton symport (cytosol to vacuole) | H+ [cytoplasm] + Gly-Glu [cytoplasm] <=> H+ [vacuole] + Gly-Glu [vacuole] | several | - | - | -
r_4440: L-methionine transport, vacuoluar | L-methionine [cytoplasm] <=> L-methionine [vacuole] | several | - | - | -
r_4441: L-threonine transport, vacuoluar | L-threonine [cytoplasm] <=> L-threonine [vacuole] | several | - | - | -
r_4449: Met-Ala transport via proton symport (cytosol to vacuole) | H+ [cytoplasm] + Met-Ala [cytoplasm] <=> H+ [vacuole] + Met-Ala [vacuole] | several | - | - | -
r_4472: Ala-Leu transport via proton symport (cytosol to vacuole) | H+ [cytoplasm] + Ala-Leu [cytoplasm] <=> H+ [vacuole] + Ala-Leu [vacuole] | several | - | - | -
r_4474: L-alanylglycine transport via proton antiport | H+ [cytoplasm] + Ala-Gly [cytoplasm] <=> H+ [vacuole] + Ala-Gly [vacuole] | several | - | - | -
r_4479: Gly-Asn transport via proton symport | H+ [cytoplasm] + Gly-Asn [cytoplasm] <=> H+ [vacuole] + Gly-Asn [vacuole] | several | - | - | -
r_4482: L-alanine transport in via proton symport | H+ [cytoplasm] + L-alanine [cytoplasm] <=> H+ [vacuole] + L-alanine [vacuole] | several | - | - | -
r_4483: Glycine transport (vacuole) | H+ [cytoplasm] + L-glycine [cytoplasm] <=> H+ [vacuole] + L-glycine [vacuole] | several | - | - | -
r_4619: ATP transport | ATP [cytoplasm] + ADP [vacuole] <=> ADP [cytoplasm] + ATP [vacuole] | several | 2.7.4.6 | - | -
r_4620: D-mannose 6-phosphate transport | D-mannose 6-phosphate [cytoplasm] <=> D-mannose 6-phosphate [vacuole] | several | - | - | -
r_4744: polyphosphate transport, v-c | H+ [vacuole] + polyphosphate [vacuole] <=> H+ [cytoplasm] + polyphosphate [cytoplasm] | several | - | - | -
r_1185: L-arganine transport | H+ [vacuole] + L-arginine [cytoplasm] => H+ [cytoplasm] + L-arginine [vacuole] | several | - | YPQ1 [YOL092W] or VBA2 [YBR293W] | 15572352
r_4161: Probable vacuolar amino acid transporter YPQ3 (PQ-loop repeat-containing protein 3) (Protein RTC2) (Restriction of telomere capping protein 2) | L-arginine [vacuole] <=> L-arginine [cytoplasm] | several | - | RTC2 [YBR147W] or YPQ2 [YDR352W] | -
r_1200: L-histidine transport, vacuolar | H+ [vacuole] + L-histidine [cytoplasm] => H+ [cytoplasm] + L-histidine [vacuole] | several | - | YPQ1 [YOL092W] or VBA2 [YBR293W] or VBA3 [YCL069W] or VBA1 [YMR088C] | 15572352
r_4162: Probable vacuolar amino acid transporter YPQ3 (PQ-loop repeat-containing protein 3) (Protein RTC2) (Restriction of telomere capping protein 2) | L-histidine [vacuole] <=> L-histidine [cytoplasm] | several | - | RTC2 [YBR147W] or YPQ2 [YDR352W] | -
r_1212: L-lysine transport | H+ [vacuole] + L-lysine [cytoplasm] => H+ [cytoplasm] + L-lysine [vacuole] | several | - | YPQ1 [YOL092W] or VBA2 [YBR293W] or VBA3 [YCL069W] or VBA1 [YMR088C] | 15572352
r_4163: Probable vacuolar amino acid transporter YPQ3 (PQ-loop repeat-containing protein 3) (Protein RTC2) (Restriction of telomere capping protein 2) | L-lysine [vacuole] <=> L-lysine [cytoplasm] | several | - | RTC2 [YBR147W] or YPQ2 [YDR352W] | -